One subsystem of modelSbo (franciscozorrilla/Chalmers-iGEM2018), a genome-scale metabolic model of an organism or community that the file does not name: 282 reactions and 238 genes (part 1 of 2).

- D-erythrose 4-phosphate + H2O + phosphoenolpyruvate => 7-phospho-2-dehydro-3-deoxy-D-arabino-heptonic acid + phosphate in the mitochondrion. 2-deoxy-D-arabino-heptulosonate 7-phosphate synthetase (EC 2.5.1.54), encoded by KQC44935.1 or KQC45645.1. Included by getModelFromHomology
- (2S)-2-isopropyl-3-oxosuccinate + H+ => 4-methyl-2-oxopentanoate + CO2 in the cytoplasm. 2-oxo-4-methyl-3-carboxypentanoate decarboxylation (EC 2.6.1.42), encoded by KQC42840.1 or KQC43370.1. Included by getModelFromHomology
- 4-methyl-2-oxopentanoate + H+ => 3-methylbutanal + CO2 in the cytoplasm. 4-methyl-2-oxopentanoate decarboxylase (EC 4.1.1.-), encoded by KQC42168.1 or KQC42254.1 or KQC43802.1 or KQC45031.1. Included by getModelFromHomology
- 3-methylbutanal + H+ + NADH => isoamylol + NAD in the cytoplasm. aldehyde dehydrogenase (isoamyl alcohol, NAD) (EC 1.1.1.-, 1.1.1.1, 1.1.1.284), encoded by KQC41216.1 or KQC41839.1 or KQC42048.1 or KQC45115.1 or KQC45551.1. Included by getModelFromHomology
- 3-methylbutanal + H+ + NADPH => isoamylol + NADP(+) in the cytoplasm. aldehyde dehydrogenase (isoamyl alcohol, NADP) (EC 1.1.1.2), encoded by KQC42065.1 or KQC45188.1. Included by getModelFromHomology
- acetaldehyde + H2O + NADP(+) => acetate + 2 H+ + NADPH in the cytoplasm. aldehyde dehydrogenase (acetaldehyde, NADP) (EC 1.2.1.4), encoded by KQC40567.1 or KQC40810.1 or KQC41919.1 or KQC41920.1 or KQC44387.1. Included by getModelFromHomology
- acetate + ATP + CoA => acetyl-CoA + AMP + diphosphate in the cytoplasm. acetyl-CoA synthetase (EC 6.2.1.1), encoded by KQC42271.1 or KQC45706.1. Included by getModelFromHomology
- 2 acetyl-CoA => acetoacetyl-CoA + CoA in the cytoplasm. acetyl-CoA C-acetyltransferase (EC 2.3.1.9), encoded by KQC40596.1. Included by getModelFromHomology
- acetoacetyl-CoA + acetyl-CoA + H2O => 3-hydroxy-3-methylglutaryl-CoA + CoA + H+ in the cytoplasm. hydroxymethylglutaryl CoA synthase (EC 2.3.3.10), encoded by KQC41654.1. Included by getModelFromHomology
- 3-hydroxy-3-methylglutaryl-CoA + 2 H+ + 2 NADPH => (R)-mevalonate + CoA + 2 NADP(+) in the cytoplasm. hydroxymethylglutaryl CoA reductase (EC 1.1.1.34), encoded by KQC41699.1 or KQC42517.1. Included by getModelFromHomology
- (R)-mevalonate + ATP => (R)-5-phosphomevalonic acid + ADP + H+ in the cytoplasm. mevalonate kinase (atp) (EC 2.7.1.36), encoded by KQC41958.1. Included by getModelFromHomology
- (R)-5-phosphomevalonic acid + ATP => (R)-5-diphosphomevalonic acid + ADP in the cytoplasm. phosphomevalonate kinase (EC 2.7.4.2), encoded by KQC41970.1. Included by getModelFromHomology
- (R)-5-diphosphomevalonic acid + ATP => ADP + CO2 + isopentenyl diphosphate + phosphate in the cytoplasm. mevalonate pyrophoshate decarboxylase (EC 4.1.1.33), encoded by KQC41311.1. Included by getModelFromHomology
- isopentenyl diphosphate + prenyl diphosphate(3-) => diphosphate + geranyl diphosphate in the cytoplasm. dimethylallyltranstransferase (EC 2.5.1.1, 2.5.1.10), encoded by KQC43123.1. Included by getModelFromHomology
- geranyl diphosphate + isopentenyl diphosphate => farnesyl diphosphate + diphosphate in the cytoplasm. geranyltranstransferase (EC 2.5.1.1, 2.5.1.10), encoded by KQC43123.1. Included by getModelFromHomology
- farnesyl diphosphate + isopentenyl diphosphate => geranylgeranyl diphosphate + diphosphate in the cytoplasm. farnesyltranstransferase (EC 2.5.1.-, 2.5.1.1, 2.5.1.10, 2.5.1.29), encoded by KQC40560.1. Included by getModelFromHomology
- 2 farnesyl diphosphate + H+ + NADPH => 2 diphosphate + NADP(+) + squalene in the cytoplasm. squalene synthase (EC 2.5.1.21), encoded by KQC43388.1. Included by getModelFromHomology
- H2O + indol-3-ylacetaldehyde + NADP(+) => 2 H+ + indole-3-acetate + NADPH in the cytoplasm. aldehyde dehydrogenase (indole-3-acetaldehyde, NADP) (EC 1.2.1.4), encoded by KQC40567.1 or KQC40810.1 or KQC41919.1 or KQC41920.1 or KQC44387.1. Included by getModelFromHomology
- NADP(+) + zymosterol intermediate 1c => CO2 + H+ + NADPH + zymosterol intermediate 2 in the cytoplasm. C-3 sterol dehydrogenase (EC 1.1.1.170), encoded by KQC43879.1. Included by getModelFromHomology
- H+ + NADPH + zymosterol intermediate 2 => NADP(+) + zymosterol in the cytoplasm. C-3 sterol keto reductase (zymosterol) (EC 1.1.1.270), encoded by KQC42223.1. Included by getModelFromHomology
- D-glucose 6-phosphate + NADP(+) => 6-O-phosphono-D-glucono-1,5-lactone + H+ + NADPH in the cytoplasm. glucose 6-phosphate dehydrogenase (EC 1.1.1.49), encoded by KQC41560.1. Included by getModelFromHomology
- 6-O-phosphono-D-glucono-1,5-lactone + H2O => 6-phospho-D-gluconate + H+ in the cytoplasm. 6-phosphogluconolactonase (EC 3.1.1.31), encoded by KQC41320.1 or KQC43414.1 or KQC43658.1 or KQC45213.1. Included by getModelFromHomology
- 6-phospho-D-gluconate + NADP(+) => CO2 + D-ribulose 5-phosphate + NADPH in the cytoplasm. phosphogluconate dehydrogenase (EC 1.1.1.44), encoded by KQC43395.1 or KQC43650.1. Included by getModelFromHomology
- D-ribulose 5-phosphate <=> ribose-5-phosphate in the cytoplasm. ribose-5-phosphate isomerase (EC 5.3.1.6), encoded by KQC41057.1. Included by getModelFromHomology
- alpha-D-ribose 1-phosphate(2-) <=> ribose-5-phosphate in the cytoplasm. phosphopentomutase (EC 5.4.2.2, 5.4.2.7), encoded by KQC41859.1 or KQC42024.1 or KQC42744.1. Included by getModelFromHomology
- ATP + ribose-5-phosphate => AMP + H+ + PRPP in the cytoplasm. phosphoribosylpyrophosphate synthetase (EC 2.7.6.1), encoded by (KQC45358.1 and KQC41193.1) or KQC41193.1 or KQC42789.1 or KQC43583.1 or KQC44414.1 or KQC45358.1. Included by getModelFromHomology
- anthranilate + PRPP => diphosphate + N-(5-phospho-beta-D-ribosyl)anthranilate in the cytoplasm. anthranilate phosphoribosyltransferase (EC 2.4.2.18), encoded by KQC44644.1. Included by getModelFromHomology
- N-(5-phospho-beta-D-ribosyl)anthranilate => 1-(2-carboxyphenylamino)-1-deoxy-D-ribulose 5-phosphate in the cytoplasm. phosphoribosylanthranilate isomerase (EC 5.3.1.24), encoded by KQC44959.1. Included by getModelFromHomology
- 1-(2-carboxyphenylamino)-1-deoxy-D-ribulose 5-phosphate + H+ => 1-C-(indol-3-yl)glycerol 3-phosphate + CO2 + H2O in the cytoplasm. indole-3-glycerol-phosphate synthase (EC 4.1.1.48, 4.1.3.27), encoded by KQC42815.1. Included by getModelFromHomology
- 1-C-(indol-3-yl)glycerol 3-phosphate + L-serine => glyceraldehyde 3-phosphate + H2O + L-tryptophan in the cytoplasm. tryptophan synthase (indoleglycerol phosphate) (EC 4.2.1.20), encoded by KQC43903.1. Included by getModelFromHomology
- D-fructose 1,6-bisphosphate <=> dihydroxyacetone phosphate + glyceraldehyde 3-phosphate in the cytoplasm. fructose-bisphosphate aldolase (EC 4.1.2.13), encoded by KQC42685.1. Included by getModelFromHomology
- D-fructose 1-phosphate <=> D-glyceraldehyde + dihydroxyacetone phosphate in the cytoplasm. D-fructose 1-phosphate D-glyceraldehyde-3-phosphate-lyase (EC 4.1.2.13), encoded by KQC42685.1. Included by getModelFromHomology
- sedoheptulose 1,7-bisphosphate <=> D-erythrose 4-phosphate + dihydroxyacetone phosphate in the cytoplasm. sedoheptulose 1,7-bisphosphate D-glyceraldehyde-3-phosphate-lyase (EC 4.1.2.13), encoded by KQC42685.1. Included by getModelFromHomology
- D-erythrose 4-phosphate + H2O + phosphoenolpyruvate => 7-phospho-2-dehydro-3-deoxy-D-arabino-heptonic acid + phosphate in the cytoplasm. 3-deoxy-D-arabino-heptulosonate 7-phosphate synthetase (EC 2.5.1.54), encoded by KQC44935.1 or KQC45645.1. Included by getModelFromHomology
- 7-phospho-2-dehydro-3-deoxy-D-arabino-heptonic acid => 3-dehydroquinate + phosphate in the cytoplasm. 3-dehydroquinate synthase (EC 1.1.1.25, 2.5.1.19, 2.7.1.71, 4.2.1.10, 4.2.3.4), encoded by KQC44845.1. Included by getModelFromHomology
- 3-dehydroquinate => 3-dehydroshikimate + H2O in the cytoplasm. 3-dehydroquinate dehydratase (EC 1.1.1.25, 2.5.1.19, 2.7.1.71, 4.2.1.10, 4.2.3.4), encoded by KQC44845.1. Included by getModelFromHomology
- 3-dehydroshikimate + H+ + NADPH => NADP(+) + shikimate in the cytoplasm. shikimate dehydrogenase (EC 1.1.1.25, 2.5.1.19, 2.7.1.71, 4.2.1.10, 4.2.3.4), encoded by KQC44845.1. Included by getModelFromHomology
- isocitrate + NADP(+) <=> 2-oxoglutarate + CO2 + NADPH in the cytoplasm. isocitrate dehydrogenase (NADP) (EC 1.1.1.42), encoded by KQC41362.1 or KQC42281.1 or KQC45020.1. Included by getModelFromHomology
- 2-oxoadipic acid + L-glutamate <=> 2-oxoglutarate + L-2-aminoadipate in the cytoplasm. 2-aminoadipate transaminase (EC 2.6.1.39, 2.6.1.57, 2.6.1.7), encoded by KQC43024.1 or KQC44052.1 or KQC44463.1. Included by getModelFromHomology
- 2-oxoglutarate + L-aspartate <=> L-glutamate + oxaloacetate in the cytoplasm. aspartate transaminase (EC 2.6.1.1), encoded by KQC42154.1 or KQC42727.1. Included by getModelFromHomology
- ATP + L-glutamate => ADP + L-gamma-glutamyl phosphate in the cytoplasm. glutamate 5-kinase (EC 2.7.2.11), encoded by KQC43540.1 or KQC44694.1. Included by getModelFromHomology
- H+ + L-gamma-glutamyl phosphate + NADPH => L-glutamic 5-semialdehyde + NADP(+) + phosphate in the cytoplasm. glutamate-5-semialdehyde dehydrogenase (EC 1.2.1.41), encoded by KQC40854.1. Included by getModelFromHomology
- NADP(+) + prephenate => 3-(4-hydroxyphenyl)pyruvate + CO2 + NADPH in the cytoplasm. prephenate dehydrogenase (NADP) (EC 1.3.1.13), encoded by KQC45572.1. Included by getModelFromHomology
- 3-(4-hydroxyphenyl)pyruvate + L-glutamate <=> 2-oxoglutarate + L-tyrosine in the cytoplasm. tyrosine transaminase (EC 2.6.1.39, 2.6.1.57), encoded by KQC44052.1. Included by getModelFromHomology
- 2-oxoglutarate + H+ + L-glutamine + NADH => 2 L-glutamate + NAD in the cytoplasm. glutamate synthase (NADH2) (EC 1.4.1.14), encoded by KQC45118.1. Included by getModelFromHomology
- 3-(imidazol-4-yl)-2-oxopropyl dihydrogen phosphate + L-glutamate => 2-oxoglutarate + L-histidinol phosphate in the cytoplasm. histidinol-phosphate transaminase (EC 2.6.1.9), encoded by KQC43312.1. Included by getModelFromHomology
- 2-oxoglutarate + L-isoleucine <=> (S)-3-methyl-2-oxopentanoate + L-glutamate in the cytoplasm. isoleucine transaminase (EC 2.6.1.42), encoded by KQC42840.1 or KQC43370.1. Included by getModelFromHomology
- (S)-3-methyl-2-oxopentanoate + H+ => 2-methylbutanal + CO2 in the cytoplasm. 3-methyl-2-oxopentanoate decarboxylase (EC 4.1.1.-, 4.1.1.1, 4.1.1.43, 4.1.1.74), encoded by KQC42168.1 or KQC42254.1 or KQC43802.1 or KQC45031.1. Included by getModelFromHomology
- 2-methylbutanal + H+ + NADH => 2-methylbutanol + NAD in the cytoplasm. aldehyde dehydrogenase (2-methylbutanol, NAD) (EC 1.1.1.-, 1.1.1.1, 1.1.1.284), encoded by KQC41216.1 or KQC41839.1 or KQC42048.1 or KQC45115.1 or KQC45551.1. Included by getModelFromHomology
- 2-methylbutanal + H+ + NADPH => 2-methylbutanol + NADP(+) in the cytoplasm. aldehyde dehydrogenase (2-methylbutanol, NADP) (EC 1.1.1.-, 1.1.1.2), encoded by KQC41035.1 or KQC42065.1 or KQC44632.1 or KQC45188.1 or KQC45555.1. Included by getModelFromHomology
- 2-oxoglutarate + L-leucine <=> 4-methyl-2-oxopentanoate + L-glutamate in the cytoplasm. leucine transaminase (EC 2.6.1.42), encoded by KQC42840.1 or KQC43370.1. Included by getModelFromHomology
- 2-oxoglutarate + L-phenylalanine <=> keto-phenylpyruvate + L-glutamate in the cytoplasm. phenylalanine transaminase (EC 2.6.1.39, 2.6.1.57), encoded by KQC44052.1. Included by getModelFromHomology
- L-phenylalanine + pyruvate <=> keto-phenylpyruvate + L-alanine in the cytoplasm. phenylalanine transaminase (EC 2.6.1.57, 2.6.1.7), encoded by KQC43439.1. Included by getModelFromHomology
- keto-phenylpyruvate + L-tryptophan => indole-3-pyruvate + L-phenylalanine in the cytoplasm. tryptophan transaminase (EC 2.6.1.57, 2.6.1.7), encoded by KQC43439.1. Included by getModelFromHomology
- H+ + indole-3-pyruvate => CO2 + indol-3-ylacetaldehyde in the cytoplasm. indole-3-pyruvate decarboxylase (EC 4.1.1.-, 4.1.1.1, 4.1.1.43, 4.1.1.74), encoded by KQC42168.1 or KQC42254.1 or KQC43802.1 or KQC45031.1. Included by getModelFromHomology
- H+ + indol-3-ylacetaldehyde + NADH => NAD + tryptophol in the cytoplasm. aldehyde dehydrogenase (tryptophol, NAD) (EC 1.1.1.-, 1.1.1.1, 1.1.1.284), encoded by KQC41216.1 or KQC41839.1 or KQC42048.1 or KQC45115.1 or KQC45551.1. Included by getModelFromHomology
- glyoxylate + L-alanine => L-glycine + pyruvate in the cytoplasm. alanine glyoxylate aminotransferase (EC 2.6.1.44), encoded by KQC44185.1. Included by getModelFromHomology
- L-serine + THF <=> 5,10-methylenetetrahydrofolate + H2O + L-glycine in the cytoplasm. glycine hydroxymethyltransferase (EC 2.1.2.1), encoded by KQC42182.1 or KQC45660.1. Included by getModelFromHomology
- 5-phosphoribosylamine + ATP + L-glycine => 5-phospho-ribosyl-glycineamide + ADP + H+ + phosphate in the cytoplasm. phosphoribosylglycinamidine synthetase (EC 6.3.3.1, 6.3.4.13), encoded by KQC44079.1. Included by getModelFromHomology
- 10-formyl-THF + 5-phospho-ribosyl-glycineamide => 5'-phosphoribosyl-N-formylglycineamide + H+ + THF in the cytoplasm. glycinamide ribotide transformylase (EC 2.1.2.2), encoded by KQC44593.1. Included by getModelFromHomology
- 5'-phosphoribosyl-N-formylglycineamide + ATP + H2O + L-glutamine => 5'-phosphoribosyl-N-formylglycineamidine + ADP + H+ + L-glutamate + phosphate in the cytoplasm. 5'-phosphoribosylformyl glycinamidine synthetase (EC 6.3.5.3), encoded by KQC43824.1. Included by getModelFromHomology
- 5'-phosphoribosyl-N-formylglycineamidine + ATP => 5'-phosphoribosyl-5-aminoimidazole + ADP + 2 H+ + phosphate in the cytoplasm. phopshoribosylaminoimidazole synthetase (EC 6.3.3.1, 6.3.4.13), encoded by KQC44079.1. Included by getModelFromHomology
- 3-phospho-hydroxypyruvate + L-glutamate => 2-oxoglutarate + 3-phospho-serine in the cytoplasm. phosphoserine transaminase (EC 2.6.1.52), encoded by KQC40978.1. Included by getModelFromHomology
- 2-oxoglutarate + erythro-4-hydroxy-L-glutamic acid => 4-hydroxy-2-oxoglutarate + L-glutamate in the cytoplasm. L-erythro-4-hydroxyglutamate:2-oxoglutarate aminotransferase (EC 2.6.1.1), encoded by KQC42154.1 or KQC42727.1. Included by getModelFromHomology
- H+ + L-allysine + L-glutamate + NADPH => H2O + L-saccharopine + NADP(+) in the cytoplasm. saccharopine dehydrogenase (NADP, L-glutamate forming) (EC 1.5.1.10), encoded by KQC41304.1. Included by getModelFromHomology
- H2O + L-saccharopine + NAD => 2-oxoglutarate + H+ + L-lysine + NADH in the cytoplasm. saccharopine dehydrogenase (NAD, L-lysine forming) (EC 1.5.1.7), encoded by KQC43177.1. Included by getModelFromHomology
- 2-oxoglutarate + ornithine => L-glutamate + L-glutamic 5-semialdehyde in the cytoplasm. ornithine transaminase (EC 2.6.1.13), encoded by KQC42505.1. Included by getModelFromHomology
- 2-oxoglutarate + L-valine <=> 3-methyl-2-oxobutanoate + L-glutamate in the cytoplasm. valine transaminase (EC 2.6.1.42), encoded by KQC42840.1 or KQC43370.1. Included by getModelFromHomology
- 3-methyl-2-oxobutanoate + H+ => CO2 + isobutyraldehyde in the cytoplasm. 3-methyl-2-oxobutanoate decarboxylase (EC 4.1.1.-, 4.1.1.1, 4.1.1.43, 4.1.1.74), encoded by KQC42168.1 or KQC42254.1 or KQC43802.1 or KQC45031.1. Included by getModelFromHomology
- H+ + isobutyraldehyde + NADH => isobutanol + NAD in the cytoplasm. aldehyde dehydrogenase (isobutyl alcohol, NAD) (EC 1.1.1.-, 1.1.1.1, 1.1.1.284), encoded by KQC41216.1 or KQC41839.1 or KQC42048.1 or KQC45115.1 or KQC45551.1. Included by getModelFromHomology
- H+ + isobutyraldehyde + NADPH => isobutanol + NADP(+) in the cytoplasm. aldehyde dehydrogenase (isobutyl alcohol, NADP) (EC 1.1.1.2), encoded by KQC42065.1 or KQC45188.1. Included by getModelFromHomology
- 2-oxoglutarate + L-tryptophan => indole-3-pyruvate + L-glutamate in the cytoplasm. tryptophan transaminase (EC 2.6.1.39, 2.6.1.57), encoded by KQC44052.1. Included by getModelFromHomology
- 3-phospho-serine + H2O => L-serine + phosphate in the cytoplasm. phosphoserine phosphatase (L-serine) (EC 3.1.3.3), encoded by KQC43693.1. Included by getModelFromHomology
- L-homocysteine + L-serine => H2O + L-cystathionine in the cytoplasm. cystathionine beta-synthase (EC 4.2.1.22), encoded by KQC43740.1 or KQC43868.1. Included by getModelFromHomology
- H2O + L-cystathionine => 2-oxobutanoate + ammonium + L-cysteine in the cytoplasm. cystathionine g-lyase (EC 4.4.1.1), encoded by KQC45748.1. Included by getModelFromHomology
- L-cysteine + O-acetyl-L-homoserine => acetate + H+ + L-cystathionine in the cytoplasm. cystathionine gamma-synthase (EC 2.5.1.48), encoded by KQC41692.1 or KQC42079.1 or KQC42858.1. Included by getModelFromHomology
- L-cysteine + O-succinyl-L-homoserine <=> H+ + L-cystathionine + succinate in the cytoplasm. O-succinylhomoserine lyase (L-cysteine) (EC 4.4.1.1), encoded by KQC41692.1 or KQC42079.1 or KQC42858.1 or KQC45748.1. Included by getModelFromHomology
- L-serine => ammonium + pyruvate in the cytoplasm. L-serine deaminase (EC 4.3.1.17, 4.3.1.19), encoded by KQC43360.1 or KQC45318.1. Included by getModelFromHomology
- H+ + pyruvate => acetaldehyde + CO2 in the cytoplasm. pyruvate decarboxylase (EC 4.1.1.-, 4.1.1.1, 4.1.1.43, 4.1.1.74), encoded by KQC42168.1 or KQC42254.1 or KQC43802.1 or KQC45031.1. Included by getModelFromHomology
- 2 acetaldehyde => (R)-acetoin in the cytoplasm. acetaldehyde condensation (EC 4.1.1.-, 4.1.1.1, 4.1.1.43, 4.1.1.74), encoded by KQC42168.1 or KQC42254.1 or KQC43802.1 or KQC45031.1. Included by getModelFromHomology
- acetaldehyde + H+ + pyruvate => (R)-acetoin + CO2 in the cytoplasm. pyruvate decarboxylase (acetoin-forming) (EC 4.1.1.-, 4.1.1.1, 4.1.1.43, 4.1.1.74), encoded by KQC42168.1 or KQC42254.1 or KQC43802.1 or KQC45031.1. Included by getModelFromHomology
- acetaldehyde + H+ + NADH => ethanol + NAD in the cytoplasm. alcohol dehydrogenase, (acetaldehyde to ethanol) (EC 1.1.1.1), encoded by KQC41216.1 or KQC41839.1 or KQC42048.1 or KQC45551.1. Included by getModelFromHomology
- ethanol + NAD => acetaldehyde + H+ + NADH in the cytoplasm. alcohol dehydrogenase (ethanol to acetaldehyde) (EC 1.1.1.1), encoded by KQC41216.1 or KQC41839.1 or KQC42048.1 or KQC45551.1. Included by getModelFromHomology
- 3-(4-hydroxyphenyl)pyruvate + L-alanine <=> L-tyrosine + pyruvate in the cytoplasm. tyrosine transaminase (EC 2.6.1.57, 2.6.1.7), encoded by KQC43439.1. Included by getModelFromHomology
- 10-formyl-THF + AICAR <=> phosphoribosyl-formamido-carboxamide + THF in the cytoplasm. phosphoribosylaminoimidazolecarboxamide formyltransferase (EC 2.1.2.3, 3.5.4.10), encoded by KQC41874.1 or KQC42155.1. Included by getModelFromHomology
- phosphoribosyl-formamido-carboxamide <=> H2O + IMP in the cytoplasm. inosine monophosphate cyclohydrolase (EC 2.1.2.3, 3.5.4.10), encoded by KQC41874.1 or KQC42155.1. Included by getModelFromHomology
- (S)-malate + NAD <=> H+ + NADH + oxaloacetate in the cytoplasm. malate dehydrogenase, cytoplasmic (EC 1.1.1.37), encoded by KQC41252.1 or KQC42707.1 or KQC45029.1. Included by getModelFromHomology
- ATP + oxaloacetate => ADP + CO2 + phosphoenolpyruvate in the cytoplasm. phosphoenolpyruvate carboxykinase (EC 4.1.1.49), encoded by KQC42537.1. Included by getModelFromHomology
- 3-phosphoshikimic acid + phosphoenolpyruvate => 5-O-(1-carboxyvinyl)-3-phosphoshikimic acid + phosphate in the cytoplasm. 3-phosphoshikimate 1-carboxyvinyltransferase (EC 1.1.1.25, 2.5.1.19, 2.7.1.71, 4.2.1.10, 4.2.3.4), encoded by KQC44845.1. Included by getModelFromHomology
- 5-O-(1-carboxyvinyl)-3-phosphoshikimic acid => chorismate + phosphate in the cytoplasm. chorismate synthase (EC 4.2.3.5), encoded by KQC44007.1. Included by getModelFromHomology
- chorismate + L-glutamine => anthranilate + H+ + L-glutamate + pyruvate in the cytoplasm. anthranilate synthase (EC 4.1.3.27), encoded by KQC44405.1 and KQC42815.1. Included by getModelFromHomology
- chorismate => prephenate in the cytoplasm. chorismate mutase (EC 5.4.99.5), encoded by KQC40670.1. Included by getModelFromHomology
- H+ + prephenate => CO2 + H2O + keto-phenylpyruvate in the cytoplasm. prephenate dehydratase (EC 4.2.1.51), encoded by KQC41628.1. Included by getModelFromHomology
- 2-phospho-D-glyceric acid <=> H2O + phosphoenolpyruvate in the cytoplasm. enolase (EC 4.2.1.11), encoded by KQC40366.1 or KQC40794.1 or KQC42074.1 or KQC43404.1 or KQC43652.1. Included by getModelFromHomology
- ADP + H+ + phosphoenolpyruvate => ATP + pyruvate in the cytoplasm. pyruvate kinase (EC 2.7.1.40), encoded by KQC40835.1 or KQC45720.1. Included by getModelFromHomology
- ATP + H+ + L-2-aminoadipate + NADPH => AMP + diphosphate + L-allysine + NADP(+) in the cytoplasm. L-aminoadipate-semialdehyde dehydrogenase (NADPH) (EC 1.2.1.31, 1.2.1.95, 2.7.8.7), encoded by KQC45525.1 and KQC44011.1. Included by getModelFromHomology
- ATP + shikimate => 3-phosphoshikimic acid + ADP + H+ in the cytoplasm. shikimate kinase (EC 1.1.1.25, 2.5.1.19, 2.7.1.71, 4.2.1.10, 4.2.3.4), encoded by KQC44845.1. Included by getModelFromHomology
- glyceraldehyde 3-phosphate + sedoheptulose 7-phosphate <=> D-erythrose 4-phosphate + D-fructose 6-phosphate in the cytoplasm. transaldolase (EC 2.2.1.2), encoded by KQC42432.1 or KQC43839.1. Included by getModelFromHomology
- D-erythrose 4-phosphate + D-xylulose 5-phosphate <=> D-fructose 6-phosphate + glyceraldehyde 3-phosphate in the cytoplasm. transketolase 2 (EC 2.2.1.1), encoded by KQC40682.1 or KQC45526.1. Included by getModelFromHomology
- D-glucose 6-phosphate <=> D-fructose 6-phosphate in the cytoplasm. glucose-6-phosphate isomerase (EC 5.3.1.9), encoded by KQC45597.1. Included by getModelFromHomology
- D-fructose 6-phosphate + L-glutamine => alpha-D-glucosamine 6-phosphate + L-glutamate in the cytoplasm. glutamine-fructose-6-phosphate transaminase (EC 2.6.1.16), encoded by KQC41840.1 or KQC42725.1. Included by getModelFromHomology
- alpha-D-glucosamine 1-phosphate <=> alpha-D-glucosamine 6-phosphate in the cytoplasm. phosphoglucosamine mutase (EC 5.4.2.3), encoded by KQC44261.1. Included by getModelFromHomology
- D-mannose 6-phosphate <=> D-fructose 6-phosphate in the cytoplasm. mannose-6-phosphate isomerase (EC 5.3.1.8), encoded by KQC44313.1. Included by getModelFromHomology
- ATP + D-fructose 6-phosphate => ADP + D-fructose 1,6-bisphosphate + H+ in the cytoplasm. phosphofructokinase (EC 2.7.1.11), encoded by (KQC43665.1 and KQC41955.1) or KQC41955.1 or KQC43665.1. Included by getModelFromHomology
- D-fructose 1,6-bisphosphate + H2O => D-fructose 6-phosphate + phosphate in the cytoplasm. fructose-bisphosphatase (EC 3.1.3.11), encoded by KQC42453.1. Included by getModelFromHomology
- glyceraldehyde 3-phosphate + NAD + phosphate <=> 1,3-bisphospho-D-glycerate + H+ + NADH in the cytoplasm. glyceraldehyde-3-phosphate dehydrogenase (EC 1.2.1.12), encoded by KQC42965.1 or KQC43016.1 or KQC43708.1. Included by getModelFromHomology
- 1,3-bisphospho-D-glycerate <=> 2,3-bisphospho-D-glyceric acid + H+ in the cytoplasm. diphosphoglyceromutase (EC 5.4.2.11), encoded by KQC41188.1 or KQC42765.1 or KQC44984.1. Included by getModelFromHomology
- 1,3-bisphospho-D-glycerate + ADP <=> 3-phosphonato-D-glycerate(3-) + ATP in the cytoplasm. phosphoglycerate kinase (EC 2.7.2.3), encoded by KQC45261.1. Included by getModelFromHomology
- 3-phosphonato-D-glycerate(3-) + NAD => 3-phospho-hydroxypyruvate + H+ + NADH in the cytoplasm. phosphoglycerate dehydrogenase (EC 1.1.1.399, 1.1.1.95), encoded by KQC43280.1 or KQC44396.1. Included by getModelFromHomology
- 3-phosphonato-D-glycerate(3-) <=> 2-phospho-D-glyceric acid in the cytoplasm. phosphoglycerate mutase (EC 5.4.2.11), encoded by KQC41188.1 or KQC42765.1 or KQC44984.1. Included by getModelFromHomology
- D-xylulose 5-phosphate + ribose-5-phosphate <=> glyceraldehyde 3-phosphate + sedoheptulose 7-phosphate in the cytoplasm. transketolase 1 (EC 2.2.1.1), encoded by KQC40682.1 or KQC45526.1. Included by getModelFromHomology
- dihydroxyacetone phosphate <=> glyceraldehyde 3-phosphate in the cytoplasm. triose-phosphate isomerase (EC 5.3.1.1), encoded by KQC44925.1. Included by getModelFromHomology
- ATP + sedoheptulose 7-phosphate => ADP + H+ + sedoheptulose 1,7-bisphosphate in the cytoplasm. phosphofructokinase (s7p) (EC 2.7.1.11), encoded by (KQC43665.1 and KQC41955.1) or KQC41955.1 or KQC43665.1. Included by getModelFromHomology
- sedoheptulose 1,7-bisphosphate => phosphate + sedoheptulose 7-phosphate in the cytoplasm. sedoheptulose bisphosphatase (EC 3.1.3.37), encoded by KQC42591.1. Included by getModelFromHomology
- H2O + L-glutamine + PRPP => 5-phosphoribosylamine + diphosphate + L-glutamate in the cytoplasm. phosphoribosylpyrophosphate amidotransferase (EC 2.4.2.14), encoded by KQC42045.1. Included by getModelFromHomology
- D-ribulose 5-phosphate <=> D-xylulose 5-phosphate in the cytoplasm. ribulose 5-phosphate 3-epimerase (EC 5.1.3.1), encoded by KQC43079.1. Included by getModelFromHomology
- S-adenosyl-L-methionine + zymosterol => fecosterol + H+ + S-adenosyl-L-homocysteine in the cytoplasm. S-adenosyl-methionine delta-24-sterol-c-methyltransferase (EC 2.1.1.41), encoded by KQC41761.1. Included by getModelFromHomology
- fecosterol => episterol in the cytoplasm. C-8 sterol isomerase (EC 5.-.-.-), encoded by KQC41952.1. Included by getModelFromHomology
- episterol + H+ + NADPH + oxygen => ergosta-5,7,24(28)-trien-3beta-ol + 2 H2O + NADP(+) in the cytoplasm. C-5 sterol desaturase (EC 1.14.19.20), encoded by KQC42180.1. Included by getModelFromHomology
- ergosta-5,7,24(28)-trien-3beta-ol + H+ + NADPH + oxygen => ergosta-5,7,22,24(28)-tetraen-3beta-ol + 2 H2O + NADP(+) in the cytoplasm. C-22 sterol desaturase (NADP) (EC 1.14.19.41), encoded by KQC41780.1. Included by getModelFromHomology
- isopentenyl diphosphate <=> prenyl diphosphate(3-) in the cytoplasm. isopentenyl-diphosphate D-isomerase (EC 5.3.3.2), encoded by KQC40515.1 or KQC45842.1. Included by getModelFromHomology
- (R)-mevalonate + CTP => (R)-5-phosphomevalonic acid + CDP + H+ in the cytoplasm. mevalonate kinase (ctp) (EC 2.7.1.36), encoded by KQC41958.1. Included by getModelFromHomology
- ATP + CDP => ADP + CTP in the cytoplasm. nucleoside diphosphate kinase (EC 2.7.4.6), encoded by KQC42691.1. Included by getModelFromHomology
- (R)-mevalonate + GTP => (R)-5-phosphomevalonic acid + GDP + H+ in the cytoplasm. mevalonate kinase (gtp) (EC 2.7.1.36), encoded by KQC41958.1. Included by getModelFromHomology
- (R)-mevalonate + UTP => (R)-5-phosphomevalonic acid + H+ + UDP in the cytoplasm. mevalonate kinase (UTP) (EC 2.7.1.36), encoded by KQC41958.1. Included by getModelFromHomology
- acetyl-CoA + L-homoserine => CoA + O-acetyl-L-homoserine in the cytoplasm. homoserine O-trans-acetylase (EC 2.3.1.31), encoded by KQC41591.1. Included by getModelFromHomology
- methanethiol + O-acetyl-L-homoserine => acetate + H+ + L-methionine in the cytoplasm. O-acetylhomoserine (thiol)-lyase (EC 2.5.1.47, 2.5.1.49), encoded by KQC42387.1. Included by getModelFromHomology
- hydrogen sulfide + O-acetyl-L-homoserine => acetate + H+ + L-homocysteine in the cytoplasm. O-acetylhomoserine (thiol)-lyase (EC 2.5.1.47, 2.5.1.49), encoded by KQC42387.1. Included by getModelFromHomology
- (2S)-2-isopropyl-3-oxosuccinate + H+ => 4-methyl-2-oxopentanoate + CO2 in the mitochondrion. 2-oxo-4-methyl-3-carboxypentanoate decarboxylation (EC 2.6.1.42), encoded by KQC42840.1 or KQC43370.1. Included by getModelFromHomology
- 2-oxoglutarate + L-leucine <=> 4-methyl-2-oxopentanoate + L-glutamate in the mitochondrion. leucine transaminase (EC 2.6.1.42), encoded by KQC42840.1 or KQC43370.1. Included by getModelFromHomology
- 2-acetamido-5-oxopentanoate + L-glutamate => 2-oxoglutarate + N(2)-acetyl-L-ornithine in the mitochondrion. acteylornithine transaminase (EC 2.6.1.11), encoded by KQC41265.1. Included by getModelFromHomology
- 2-oxoglutarate + L-isoleucine <=> (S)-3-methyl-2-oxopentanoate + L-glutamate in the mitochondrion. isoleucine transaminase (EC 2.6.1.42), encoded by KQC42840.1 or KQC43370.1. Included by getModelFromHomology
- L-glutamate + oxaloacetate => 2-oxoglutarate + L-aspartate in the mitochondrion. aspartate transaminase (EC 2.6.1.1), encoded by KQC42154.1 or KQC42727.1. Included by getModelFromHomology
- 2-oxoglutarate + erythro-4-hydroxy-L-glutamic acid => 4-hydroxy-2-oxoglutarate + L-glutamate in the mitochondrion. L-erythro-4-hydroxyglutamate:2-oxoglutarate aminotransferase (EC 2.6.1.1), encoded by KQC42154.1 or KQC42727.1. Included by getModelFromHomology
- acetyl-CoA + L-glutamate => CoA + H+ + N-acetyl-L-glutamate in the mitochondrion. N-acteylglutamate synthase (EC 2.3.1.1, 2.3.1.35), encoded by KQC41820.1 or KQC43034.1. Included by getModelFromHomology
- ATP + N-acetyl-L-glutamate => ADP + N-acetyl-L-gamma-glutamyl phosphate in the mitochondrion. acetylglutamate kinase (EC 1.2.1.38, 2.7.2.8), encoded by KQC44383.1. Included by getModelFromHomology
- H+ + N-acetyl-L-gamma-glutamyl phosphate + NADPH => 2-acetamido-5-oxopentanoate + NADP(+) + phosphate in the mitochondrion. N-acetyl-g-glutamyl-phosphate reductase (EC 1.2.1.38, 2.7.2.8), encoded by KQC44383.1. Included by getModelFromHomology
- acetaldehyde + H2O + NADP(+) => acetate + 2 H+ + NADPH in the mitochondrion. aldehyde dehydrogenase (acetylaldehyde, NADP) (EC 1.2.1.5), encoded by KQC40567.1 or KQC40810.1 or KQC41919.1 or KQC41920.1 or KQC44387.1. Included by getModelFromHomology
- acetate + ATP + CoA => acetyl-CoA + AMP + diphosphate in the mitochondrion. acetyl-CoA synthetase (EC 6.2.1.1), encoded by KQC42271.1 or KQC45706.1. Included by getModelFromHomology
- 2 acetyl-CoA => acetoacetyl-CoA + CoA in the mitochondrion. acetyl-CoA C-acetyltransferase (EC 2.3.1.9), encoded by KQC40596.1. Included by getModelFromHomology

Subsystem: Biosynthesis of antibiotics